One subsystem of AGORA2 Salmonella enterica subsp enterica serovar Enteritidis str SE10, a genome-scale metabolic model of Salmonella enterica subsp enterica serovar Enteritidis str SE10, version 2.01: 12 reactions and 12 genes.

reaction | equation | compartment | EC | gene rule | PMID
(S)-3-Hydroxybutanoyl-coa[c] 3-epimerase | (S)-3-hydroxybutanoyl-CoA(4-) ⇌ (R)-3-hydroxybutanoyl-CoA(4-) | cytosol | 5.1.2.3 | (SEE10_RS41570 or SEE10_RS38765) or (SEE10_RS41570 or SEE10_RS38765) | -
(R)-3-Hydroxybutanoate:NAD+ oxidoreductase | (R)-3-hydroxybutyrate + NAD+ ⇌ Acetoacetate + H+ + NADH | cytosol | 1.1.1.30 | SEE10_RS28625 | -
Acetoacetate hydro-lyase | Acetoacetate ⇌ 3-Butynoate + H2O | cytosol | - | WP_000157764.1 | -
Acetyl-CoA:acetoacetyl-CoA transferase, reversible | Acetoacetyl-CoA + Acetate ⇌ Acetoacetate + Acetyl-CoA | cytosol | 2.8.3.8 | SEE10_RS29225 and SEE10_RS29225 | -
acetyl-CoA: 4-hydroxybutanoate CoA transferase | 4-Hydroxybutanoate + Acetyl-CoA ⇌ 4-Hydroxybutyryl-CoA + Acetate | cytosol | 2.8.3.- | SEE10_RS30915 | -
Acetyl-CoA:butyrate-CoA transferase, reversible | Acetate + Butanoyl-CoA ⇌ Acetyl-CoA + Butyrate | cytosol | 2.8.3.8 | SEE10_RS29225 and SEE10_RS29225 | -
Glutaconyl-1-CoA carboxy-lyase | Glutaconoyl-CoA ⇌ crotonoyl-CoA(4-) + CO2 | cytosol | - | WP_001180860.1 | -
acyl-CoA dehydrogenase (butanoyl-CoA) | crotonoyl-CoA(4-) + H+ + NADH ⇌ Butanoyl-CoA + NAD+ | cytosol | 1.3.8.1 | SEE10_RS25460 | -
glutaryl-CoA dehydrogenase | FAD + glutaryl-CoA(5-) + H+ → crotonoyl-CoA(4-) + CO2 + FADH2 | cytosol | 1.3.8.6 | - | -
Hydroxymethylglutaryl-CoA lyase | Hydroxymethylglutaryl-CoA → Acetoacetate + Acetyl-CoA | cytosol | 4.1.3.4 | SEE10_RS30925 | -
succinate-semialdehyde dehydrogenase (NAD), reversible | H2O + NAD+ + Succinic semialdehyde ⇌ 2 H+ + NADH + Succinate | cytosol | 1.2.1.16, 1.2.1.24 | SEE10_RS30265 or SEE10_RS33650 | -
succinate-semialdehyde dehydrogenase (NADP), reversible | H2O + NADP+ + Succinic semialdehyde ⇌ 2 H+ + NADPH + Succinate | cytosol | 1.2.1.16 | SEE10_RS28295 | -

Genes: SEE10_RS41570, SEE10_RS38765, WP_000157764.1, SEE10_RS29225, SEE10_RS30915, SEE10_RS25460, SEE10_RS28625, WP_001180860.1, SEE10_RS30925, SEE10_RS30265, SEE10_RS33650, SEE10_RS28295

Subsystem: Butanoate metabolism